A KEGG organism pathway
Organism: Aerococcus urinaeequi (Prokaryotes > Bacteria > Bacilli > Aerococcus) (part 4 of 5)
Genes are placed on KEGG's reference pathway by orthology. The organism may not use every step.

Further reactions:
  2-Hydroxy-6-oxoocta-2,4,7-trienoate <=> 3-Vinylcatechol. 3-Vinylcatechol + Oxygen <=> 2-Hydroxy-6-oxoocta-2,4,7-trienoate (R05404, EC 1.13.11.2). Catalysed by catechol 2,3-dioxygenase: APT62_00340.
  (S)-Methylmalonate semialdehyde <=> Methylmalonate. (S)-Methylmalonate semialdehyde + NAD+ + H2O <=> Methylmalonate + NADH + H+ (R03869, EC 1.2.1.3). Catalysed by aldehyde dehydrogenase (NAD+): APT62_03390.
  2-Phenylacetamide <=> Phenylacetic acid. 2-Phenylacetamide + H2O <=> Phenylacetic acid + Ammonia (R02540, EC 3.5.1.4). Catalysed by amidase: APT62_01075.
  Mandelonitrile <=> Prunasin. Prunasin + H2O <=> Mandelonitrile + D-Glucose (R02558, EC 3.2.1.21). Catalysed by beta-glucosidase: APT62_02015.
  Prunasin <=> Amygdalin. Prunasin + D-Glucose <=> Amygdalin + H2O (R02985, EC 3.2.1.21). Catalysed by beta-glucosidase: APT62_02015.
  Quercetin <=> Isoquercitrin. Isoquercitrin + H2O <=> Quercetin + beta-D-Glucose (R13065, EC 3.2.1.21). Catalysed by beta-glucosidase: APT62_02015.
  Glycerone phosphate <=> Methylglyoxal. Glycerone phosphate <=> Methylglyoxal + Orthophosphate (R01016, EC 4.2.3.3). Catalysed by methylglyoxal synthase: APT62_04135.
  Glycerone phosphate <=> 2-Deoxy-5-keto-D-gluconic acid 6-phosphate. 2-Deoxy-5-keto-D-gluconic acid 6-phosphate <=> 3-Oxopropanoate + Glycerone phosphate (R05378, EC 4.1.2.29). Catalysed by 6-phospho-5-dehydro-2-deoxy-D-gluconate aldolase: APT62_08645.
  GTP <=> Guanosine 3'-diphosphate 5'-triphosphate. ATP + GTP <=> AMP + Guanosine 3'-diphosphate 5'-triphosphate (R00429, EC 2.7.6.5). Catalysed by GTP diphosphokinase / guanosine-3',5'-bis(diphosphate) 3'-diphosphatase: APT62_05195; GTP pyrophosphokinase: APT62_06890.
  Guanosine 3'-diphosphate 5'-triphosphate <=> Guanosine 3',5'-bis(diphosphate). Guanosine 3'-diphosphate 5'-triphosphate + H2O <=> Guanosine 3',5'-bis(diphosphate) + Orthophosphate (R03409, EC 3.6.1.11, 3.6.1.40). Catalysed by exopolyphosphatase / guanosine-5'-triphosphate,3'-diphosphate pyrophosphatase: APT62_05775.
  Guanosine 3',5'-bis(diphosphate) <=> GDP. Guanosine 3',5'-bis(diphosphate) + H2O <=> GDP + Diphosphate (R00336, EC 3.1.7.2). Catalysed by GTP diphosphokinase / guanosine-3',5'-bis(diphosphate) 3'-diphosphatase: APT62_05195.
  GDP <=> GTP. GTP + Pyruvate <=> GDP + Phosphoenolpyruvate (R00430, EC 2.7.1.40). Catalysed by pyruvate kinase: APT62_03320, APT62_06425.
  Guanine <=> GMP. GMP + Diphosphate <=> Guanine + 5-Phospho-alpha-D-ribose 1-diphosphate (R01229, EC 2.4.2.22, 2.4.2.8). Catalysed by hypoxanthine phosphoribosyltransferase: APT62_08360; xanthine phosphoribosyltransferase: APT62_09175.
  Xanthine <=> Xanthosine 5'-phosphate. Xanthosine 5'-phosphate + Diphosphate <=> Xanthine + 5-Phospho-alpha-D-ribose 1-diphosphate (R02142, EC 2.4.2.22, 2.4.2.8). Catalysed by hypoxanthine phosphoribosyltransferase: APT62_08360; xanthine phosphoribosyltransferase: APT62_09175.
  Xanthosine 5'-phosphate <=> Xanthosine. Xanthosine 5'-phosphate + H2O <=> Xanthosine + Orthophosphate (R02719, EC 3.1.3.5). Catalysed by 2',3'-cyclic-nucleotide 2'-phosphodiesterase / 3'-nucleotidase / 5'-nucleotidase: APT62_01355.
  dGTP <=> dGMP. dGTP + H2O <=> dGMP + Diphosphate (R01855, EC 3.6.1.-). Catalysed by XTP/dITP diphosphohydrolase: APT62_04145.
  Deoxyguanosine <=> dGMP. dGMP + H2O <=> Deoxyguanosine + Orthophosphate (R01968, EC 3.1.3.5). Catalysed by 2',3'-cyclic-nucleotide 2'-phosphodiesterase / 3'-nucleotidase / 5'-nucleotidase: APT62_01355.
  GTP <=> dGTP. GTP + Formate <=> dGTP + CO2 + H2O (R11633, EC 1.1.98.6). Catalysed by ribonucleoside-triphosphate reductase (formate): APT62_09375.
  Dihydrofolate <=> Folate. Dihydrofolate + NAD+ <=> Folate + NADH + H+ (R02235, EC 1.5.1.3). Catalysed by dihydrofolate reductase: APT62_04705.
  Folate <=> Tetrahydrofolate. Tetrahydrofolate + 2 NAD+ <=> Folate + 2 NADH + 2 H+ (R00937, EC 1.5.1.3). Catalysed by dihydrofolate reductase: APT62_04705.
  Folinic acid <=> 5,10-Methenyltetrahydrofolate. ATP + Folinic acid + H+ <=> ADP + Orthophosphate + 5,10-Methenyltetrahydrofolate (R02301, EC 6.3.3.2). Catalysed by 5-formyltetrahydrofolate cyclo-ligase: APT62_03700.
  Tetrahydrofolate <=> 10-Formyltetrahydrofolate. L-Methionyl-tRNA + 10-Formyltetrahydrofolate <=> Tetrahydrofolate + N-Formylmethionyl-tRNA (R03940, EC 2.1.2.9). Catalysed by methionyl-tRNA formyltransferase: APT62_02860.
  Tetrahydrofolate <=> 5,10-Methenyltetrahydrofolate. 5'-Phosphoribosylglycinamide + 5,10-Methenyltetrahydrofolate + H2O <=> 5'-Phosphoribosyl-N-formylglycinamide + Tetrahydrofolate (R04326, EC 2.1.2.2). Catalysed by phosphoribosylglycinamide formyltransferase 1: APT62_03495.
  Folate <=> Tetrahydrofolate. Tetrahydrofolate + 2 NADP+ <=> Folate + 2 NADPH + 2 H+ (R00940, EC 1.5.1.3). Catalysed by dihydrofolate reductase: APT62_04705.
  Dihydrofolate <=> Folate. Dihydrofolate + NADP+ <=> Folate + NADPH + H+ (R02236, EC 1.5.1.3). Catalysed by dihydrofolate reductase: APT62_04705.
  L-Methionine <=> Methanethiol. O-Acetyl-L-homoserine + Methanethiol <=> L-Methionine + Acetate (R00651, EC 2.5.1.49). Catalysed by O-acetylhomoserine (thiol)-lyase: APT62_01565.
  P1,P4-Bis(5'-adenosyl)tetraphosphate <=> ADP. P1,P4-Bis(5'-adenosyl)tetraphosphate + H2O <=> 2 ADP (R00125, EC 3.6.1.41). Catalysed by bis(5'-nucleosyl)-tetraphosphatase (symmetrical): APT62_06760.
  Adenosine <=> Adenine. Adenosine + Orthophosphate <=> Adenine + alpha-D-Ribose 1-phosphate (R01561, EC 2.4.2.1). Catalysed by purine-nucleoside/S-methyl-5'-thioadenosine phosphorylase / adenosine deaminase: APT62_09240.
  AMP <=> Adenine. AMP + Diphosphate <=> Adenine + 5-Phospho-alpha-D-ribose 1-diphosphate (R00190, EC 2.4.2.7). Catalysed by adenine phosphoribosyltransferase: APT62_05045.
  3',5'-Cyclic AMP <=> AMP. 3',5'-Cyclic AMP + H2O <=> AMP (R00191, EC 3.1.4.53). Catalysed by 3',5'-cyclic-AMP phosphodiesterase: APT62_08910.
  dATP <=> dADP. dATP + Pyruvate <=> dADP + Phosphoenolpyruvate (R01138, EC 2.7.1.40). Catalysed by pyruvate kinase: APT62_03320, APT62_06425.
  dADP <=> dAMP. ATP + dAMP <=> ADP + dADP (R01547, EC 2.7.4.3). Catalysed by adenylate kinase: APT62_08175.
  dAMP <=> Deoxyadenosine. dAMP + H2O <=> Deoxyadenosine + Orthophosphate (R02088, EC 3.1.3.5). Catalysed by 2',3'-cyclic-nucleotide 2'-phosphodiesterase / 3'-nucleotidase / 5'-nucleotidase: APT62_01355.
  ATP <=> dATP. ATP + Formate <=> dATP + CO2 + H2O (R11634, EC 1.1.98.6). Catalysed by ribonucleoside-triphosphate reductase (formate): APT62_09375.
  Methanesulfonic acid <=> Sulfite. Methanesulfonic acid + Reduced FMN + Oxygen <=> FMN + Sulfite + H2O + Formaldehyde (R10206, EC 1.14.14.34, 1.14.14.5). Catalysed by FMN reductase: APT62_00370, APT62_07335.
  1-(5'-Phosphoribosyl)-5-amino-4-imidazolecarboxamide <=> 5-Amino-4-imidazolecarboxyamide. 1-(5'-Phosphoribosyl)-5-amino-4-imidazolecarboxamide + Diphosphate <=> 5-Amino-4-imidazolecarboxyamide + 5-Phospho-alpha-D-ribose 1-diphosphate (R04378, EC 2.4.2.7). Catalysed by adenine phosphoribosyltransferase: APT62_05045.
  Hypoxanthine <=> Adenine. Adenine + H2O <=> Hypoxanthine + Ammonia (R01244, EC 3.5.4.2). Catalysed by adenine deaminase: APT62_00115.
  IMP <=> Hypoxanthine. IMP + Diphosphate <=> Hypoxanthine + 5-Phospho-alpha-D-ribose 1-diphosphate (R01132, EC 2.4.2.8). Catalysed by hypoxanthine phosphoribosyltransferase: APT62_08360.
  IMP <=> GMP. IMP + Ammonia + NADP+ <=> GMP + NADPH + H+ (R01134, EC 1.7.1.7). Catalysed by GMP reductase: APT62_02335.
  Dimethylallyl diphosphate <=> tRNA containing 6-isopentenyladenosine. Dimethylallyl diphosphate + tRNA adenine <=> Diphosphate + tRNA containing 6-isopentenyladenosine (R01122, EC 2.5.1.75). Catalysed by tRNA dimethylallyltransferase: APT62_04350.
  2-Oxobutanoate <=> Propanoyl-CoA. 2-Oxobutanoate + CoA <=> Propanoyl-CoA + Formate (R06987, EC 2.3.1.54). Catalysed by formate C-acetyltransferase: APT62_03165.
  D-Fructose <=> D-Fructose 6-phosphate. ATP + D-Fructose <=> ADP + D-Fructose 6-phosphate (R00760, EC 2.7.1.4). Catalysed by fructokinase: APT62_01440, APT62_03270.
  D-Fructose 1-phosphate <=> Glycerone phosphate. D-Fructose 1-phosphate <=> Glycerone phosphate + D-Glyceraldehyde (R02568, EC 4.1.2.13). Catalysed by fructose-bisphosphate aldolase, class I: APT62_08105; fructose-bisphosphate aldolase, class II: APT62_07060, APT62_07065.
  D-Fructose 1-phosphate <=> D-Fructose 1,6-bisphosphate. ATP + D-Fructose 1-phosphate <=> ADP + D-Fructose 1,6-bisphosphate (R13203, EC 2.7.1.56). Catalysed by 1-phosphofructokinase: APT62_04980.
  D-Mannose <=> D-Mannose 6-phosphate. Protein N(pi)-phospho-L-histidine + D-Mannose <=> Protein histidine + D-Mannose 6-phosphate (R02630, EC 2.7.1.191). Catalysed by mannose PTS system EIIAB component: APT62_09310; mannose PTS system EIIC component: APT62_09305; mannose PTS system EIID component: APT62_09300.
  D-Fructose <=> D-Fructose 1-phosphate. Protein N(pi)-phospho-L-histidine + D-Fructose <=> Protein histidine + D-Fructose 1-phosphate (R03232, EC 2.7.1.202). Catalysed by fructose PTS system EIIA component: APT62_07080; fructose PTS system EIIB component: APT62_07075; fructose PTS system EIIBC or EIIC component: APT62_04975, APT62_07070.
  beta-D-Glucose <=> beta-D-Glucose 6-phosphate. ATP + beta-D-Glucose <=> ADP + beta-D-Glucose 6-phosphate (R01600, EC 2.7.1.2). Catalysed by glucokinase: APT62_03705.
  alpha-D-Glucose 6-phosphate <=> alpha-D-Glucose. Protein N(pi)-phospho-L-histidine + D-Glucose <=> Protein histidine + alpha-D-Glucose 6-phosphate (R02738, EC 2.7.1.199). Catalysed by sugar PTS system EIIA component: APT62_04520.
  CMP <=> Cytidine. CMP + H2O <=> Cytidine + Orthophosphate (R00511, EC 3.1.3.5). Catalysed by 2',3'-cyclic-nucleotide 2'-phosphodiesterase / 3'-nucleotidase / 5'-nucleotidase: APT62_01355.
  Uracil <=> Cytosine. Cytosine + H2O <=> Uracil + Ammonia (R00974, EC 3.5.4.1). Catalysed by cytosine/creatinine deaminase: APT62_05315.
  CMP <=> Cytidine. ATP + Cytidine <=> ADP + CMP (R00513, EC 2.7.1.48). Catalysed by uridine kinase: APT62_05895.
  CMP <=> Cytidine. UTP + Cytidine <=> UDP + CMP (R00516). Catalysed by uridine kinase: APT62_05895.
  CMP <=> Cytidine. GTP + Cytidine <=> GDP + CMP (R00517, EC 2.7.1.48). Catalysed by uridine kinase: APT62_05895.
  CMP <=> Cytidine. dATP + Cytidine <=> dADP + CMP (R01548). Catalysed by uridine kinase: APT62_05895.
  CMP <=> Cytidine. dGTP + Cytidine <=> dGDP + CMP (R02091). Catalysed by uridine kinase: APT62_05895.
  CMP <=> Cytidine. dCTP + Cytidine <=> dCDP + CMP (R02371). Catalysed by uridine kinase: APT62_05895.
  CMP <=> Cytidine. dUTP + Cytidine <=> dUDP + CMP (R02372). Catalysed by uridine kinase: APT62_05895.
  CDP <=> CMP. ATP + CMP <=> ADP + CDP (R00512, EC 2.7.4.25). Catalysed by CMP/dCMP kinase: APT62_06345.
  dCTP <=> dUTP. dCTP + H2O <=> dUTP + Ammonia (R02325, EC 3.5.4.13). Catalysed by dCTP deaminase: APT62_04680.
  dUDP <=> dUMP. ATP + dUMP <=> ADP + dUDP (R02098, EC 2.7.4.9). Catalysed by dTMP kinase: APT62_08860.
  dUTP <=> UTP. UTP + Formate <=> dUTP + CO2 + H2O (R11635, EC 1.1.98.6). Catalysed by ribonucleoside-triphosphate reductase (formate): APT62_09375.
  CTP <=> dCTP. CTP + Formate <=> dCTP + CO2 + H2O (R11636, EC 1.1.98.6). Catalysed by ribonucleoside-triphosphate reductase (formate): APT62_09375.
  D-Serine <=> Pyruvate. D-Serine <=> Pyruvate + Ammonia (R00221, EC 4.3.1.18). Catalysed by D-serine dehydratase: APT62_04850.
  L-Serine <=> 5,10-Methylenetetrahydromethanopterin. L-Serine + 5,6,7,8-Tetrahydromethanopterin <=> 5,10-Methylenetetrahydromethanopterin + Glycine + H2O (R09099, EC 2.1.2.1). Catalysed by glycine hydroxymethyltransferase: glyA.
  Chitobiose <=> N-Acetyl-D-glucosamine. Chitobiose + H2O <=> 2 N-Acetyl-D-glucosamine (R00022, EC 3.2.1.52). Catalysed by beta-N-acetylhexosaminidase: APT62_08530.
  Hydroxyproline <=> L-1-Pyrroline-3-hydroxy-5-carboxylate. Hydroxyproline + NAD+ <=> L-1-Pyrroline-3-hydroxy-5-carboxylate + NADH + H+ (R03291, EC 1.5.1.2). Catalysed by pyrroline-5-carboxylate reductase: APT62_07575.
  Hydroxyproline <=> L-1-Pyrroline-3-hydroxy-5-carboxylate. Hydroxyproline + NADP+ <=> L-1-Pyrroline-3-hydroxy-5-carboxylate + NADPH + H+ (R03293, EC 1.5.1.2). Catalysed by pyrroline-5-carboxylate reductase: APT62_07575.
  alpha-D-Ribose 1-phosphate <=> D-Ribose 5-phosphate (R01057, EC 5.4.2.2). Catalysed by phosphoglucomutase: APT62_01280.
  UMP <=> Uridine. UMP + H2O <=> Uridine + Orthophosphate (R00963, EC 3.1.3.5). Catalysed by 2',3'-cyclic-nucleotide 2'-phosphodiesterase / 3'-nucleotidase / 5'-nucleotidase: APT62_01355.
  UMP <=> Uracil. UMP + Diphosphate <=> Uracil + 5-Phospho-alpha-D-ribose 1-diphosphate (R00966, EC 2.4.2.9). Catalysed by uracil phosphoribosyltransferase: APT62_04610; pyrimidine operon attenuation protein / uracil phosphoribosyltransferase: APT62_05160.
  UMP <=> Uridine. UTP + Uridine <=> UDP + UMP (R00967). Catalysed by uridine kinase: APT62_05895.
  UMP <=> Uridine. GTP + Uridine <=> GDP + UMP (R00968, EC 2.7.1.48). Catalysed by uridine kinase: APT62_05895.
  UMP <=> Uridine. ITP + Uridine <=> IDP + UMP (R00970). Catalysed by uridine kinase: APT62_05895.
  UMP <=> Uridine. dGTP + Uridine <=> dGDP + UMP (R01880). Catalysed by uridine kinase: APT62_05895.
  UMP <=> Uridine. dTTP + Uridine <=> dTDP + UMP (R02097). Catalysed by uridine kinase: APT62_05895.
  UMP <=> Uridine. dCTP + Uridine <=> dCDP + UMP (R02327). Catalysed by uridine kinase: APT62_05895.
  UMP <=> Uridine. dUTP + Uridine <=> dUDP + UMP (R02332). Catalysed by uridine kinase: APT62_05895.
  Thiamin diphosphate <=> Thiamin monophosphate. Thiamin diphosphate + H2O <=> Thiamin monophosphate + Orthophosphate (R00615, EC 3.6.1.-). Catalysed by ribosome biogenesis GTPase / thiamine phosphate phosphatase: APT62_02880.
  Thiamin diphosphate <=> Thiamin triphosphate. Thiamin diphosphate + ADP <=> Thiamin triphosphate + AMP (R11319, EC 2.7.4.3). Catalysed by adenylate kinase: APT62_08175.
  Inositol 1-phosphate <=> myo-Inositol. Inositol 1-phosphate + H2O <=> myo-Inositol + Orthophosphate (R01185, EC 3.1.3.25). Catalysed by myo-inositol-1(or 4)-monophosphatase: APT62_02690.
  Menaquinone <=> Menaquinol. Menaquinone + H+ + NADH <=> Menaquinol + NAD+ (R02964, EC 1.6.5.2). Catalysed by NAD(P)H dehydrogenase (quinone): APT62_01555.
  L-Homocysteine <=> L-Methionine. S-Methyl-L-methionine + L-Homocysteine <=> 2 L-Methionine (R11063, EC 2.1.1.10). Catalysed by homocysteine S-methyltransferase: APT62_01925.
  meso-2,6-Diaminoheptanedioate <=> UDP-N-acetylmuramoyl-L-alanyl-gamma-D-glutamyl-meso-2,6-diaminopimelate. ATP + UDP-N-acetylmuramoyl-L-alanyl-D-glutamate + meso-2,6-Diaminoheptanedioate <=> ADP + Orthophosphate + UDP-N-acetylmuramoyl-L-alanyl-gamma-D-glutamyl-meso-2,6-diaminopimelate (R02788, EC 6.3.2.13). Catalysed by UDP-N-acetylmuramoyl-L-alanyl-D-glutamate--2,6-diaminopimelate ligase: APT62_09145.
  UDP-N-acetylmuramoyl-L-alanyl-gamma-D-glutamyl-meso-2,6-diaminopimelate <=> UDP-N-acetylmuramoyl-L-alanyl-D-glutamyl-6-carboxy-L-lysyl-D-alanyl-D-alanine. ATP + UDP-N-acetylmuramoyl-L-alanyl-gamma-D-glutamyl-meso-2,6-diaminopimelate + D-Alanyl-D-alanine <=> ADP + Orthophosphate + UDP-N-acetylmuramoyl-L-alanyl-D-glutamyl-6-carboxy-L-lysyl-D-alanyl-D-alanine (R04617, EC 6.3.2.10). Catalysed by UDP-N-acetylmuramoyl-tripeptide--D-alanyl-D-alanine ligase: APT62_08585.
  UDP-N-acetylmuramoyl-L-alanyl-D-glutamyl-6-carboxy-L-lysyl-D-alanyl-D-alanine <=> Undecaprenyl-diphospho-N-acetylmuramoyl-L-alanyl-D-glutamyl-meso-2,6-diaminopimeloyl-D-alanyl-D-alanine. UDP-N-acetylmuramoyl-L-alanyl-D-glutamyl-6-carboxy-L-lysyl-D-alanyl-D-alanine + di-trans,poly-cis-Undecaprenyl phosphate <=> UMP + Undecaprenyl-diphospho-N-acetylmuramoyl-L-alanyl-D-glutamyl-meso-2,6-diaminopimeloyl-D-alanyl-D-alanine (R05630, EC 2.7.8.13). Catalysed by phospho-N-acetylmuramoyl-pentapeptide-transferase: APT62_06705.
  Undecaprenyl-diphospho-N-acetylmuramoyl-L-alanyl-D-glutamyl-meso-2,6-diaminopimeloyl-D-alanyl-D-alanine <=> Undecaprenyl-diphospho-N-acetylmuramoyl-(N-acetylglucosamine)-L-alanyl-D-glutamyl-meso-2,6-diaminopimeloyl-D-alanyl-D-alanine. Undecaprenyl-diphospho-N-acetylmuramoyl-L-alanyl-D-glutamyl-meso-2,6-diaminopimeloyl-D-alanyl-D-alanine + UDP-N-acetyl-alpha-D-glucosamine <=> Undecaprenyl-diphospho-N-acetylmuramoyl-(N-acetylglucosamine)-L-alanyl-D-glutamyl-meso-2,6-diaminopimeloyl-D-alanyl-D-alanine + UDP (R05032, EC 2.4.1.227). Catalysed by UDP-N-acetylglucosamine--N-acetylmuramyl-(pentapeptide) pyrophosphoryl-undecaprenol N-acetylglucosamine transferase: APT62_06695.
  Sucrose <=> D-Glucose + D-Fructose. Sucrose + H2O <=> D-Fructose + D-Glucose (R00801, EC 3.2.1.26). Catalysed by beta-fructofuranosidase: APT62_01465, APT62_06320.
  Sucrose <=> D-Glucose 1-phosphate. Sucrose + Orthophosphate <=> D-Fructose + D-Glucose 1-phosphate (R00803, EC 2.4.1.7). Catalysed by sucrose phosphorylase: APT62_04890.
  alpha,alpha'-Trehalose 6-phosphate <=> D-Glucose. H2O + alpha,alpha'-Trehalose 6-phosphate <=> D-Glucose + D-Glucose 6-phosphate (R00837, EC 3.2.1.122, 3.2.1.93). Catalysed by trehalose-6-phosphate hydrolase: APT62_00940; maltose-6'-phosphate glucosidase: APT62_00760.
  Cellobiose <=> D-Glucose. Cellobiose + H2O <=> 2 D-Glucose (R00306, EC 3.2.1.21). Catalysed by beta-glucosidase: APT62_02015.
  Cellodextrin <=> Cellobiose. Cellodextrin + (n-2) H2O <=> (n-2) D-Glucose + Cellobiose (R02887, EC 3.2.1.21). Catalysed by beta-glucosidase: APT62_02015.
  beta-D-Glucoside <=> D-Glucose. beta-D-Glucoside + H2O <=> D-Glucose + ROH (R03527, EC 3.2.1.21). Catalysed by beta-glucosidase: APT62_02015.
  D-Glucuronolactone <=> D-Glucarate. D-Glucuronolactone + NAD+ + 2 H2O <=> D-Glucarate + NADH + H+ (R02957, EC 1.2.1.3). Catalysed by aldehyde dehydrogenase (NAD+): APT62_03390.
  5-Dehydro-4-deoxy-D-glucarate <=> 2-Hydroxy-3-oxopropanoate. 5-Dehydro-4-deoxy-D-glucarate <=> Pyruvate + 2-Hydroxy-3-oxopropanoate (R02754, EC 4.1.2.20). Catalysed by 2-dehydro-3-deoxyglucarate aldolase: APT62_01045.
  O-Succinyl-L-homoserine <=> 2-Oxobutanoate. O-Succinyl-L-homoserine + H2O <=> 2-Oxobutanoate + Succinate + Ammonia (R00999, EC 2.5.1.48). Catalysed by cystathionine gamma-synthase: APT62_00345.
  O-Succinyl-L-homoserine <=> L-Homocysteine. O-Succinyl-L-homoserine + Hydrogen sulfide <=> L-Homocysteine + Succinate (R01288, EC 2.5.1.48). Catalysed by cystathionine gamma-synthase: APT62_00345.
  Indole-3-acetaldehyde <=> Indole-3-acetate. Indole-3-acetaldehyde + NAD+ + H2O <=> Indole-3-acetate + NADH + H+ (R02678, EC 1.2.1.3). Catalysed by aldehyde dehydrogenase (NAD+): APT62_03390.
  (Indol-3-yl)acetamide <=> Indole-3-acetate. (Indol-3-yl)acetamide + H2O <=> Indole-3-acetate + Ammonia (R03096, EC 3.5.1.4). Catalysed by amidase: APT62_01075.
  3-Hydroxyanthranilate <=> Cinnavalininate. 2 3-Hydroxyanthranilate + 4 Oxygen <=> Cinnavalininate + 2 Superoxide + 2 Hydrogen peroxide + 2 H+ (R02670, EC 1.11.1.6). Catalysed by catalase: APT62_01825.
  Nicotinate D-ribonucleotide <=> Nicotinate. Nicotinate D-ribonucleotide + Diphosphate + ADP + Orthophosphate <=> Nicotinate + 5-Phospho-alpha-D-ribose 1-diphosphate + ATP + H2O + H+ (R01724, EC 6.3.4.21). Catalysed by nicotinate phosphoribosyltransferase: APT62_01115.
  Nicotinate D-ribonucleotide <=> Nicotinate D-ribonucleoside. Nicotinate D-ribonucleotide + H2O <=> Nicotinate D-ribonucleoside + Orthophosphate (R03346, EC 3.1.3.5). Catalysed by 2',3'-cyclic-nucleotide 2'-phosphodiesterase / 3'-nucleotidase / 5'-nucleotidase: APT62_01355.
  NAD+ <=> NADP+. ATP + NAD+ <=> ADP + NADP+ (R00104, EC 2.7.1.23). Catalysed by NAD+ kinase: APT62_06885.
  NAD+ <=> Nicotinamide. NAD+ + Histone N6-acetyl-L-lysine + H2O <=> Nicotinamide + Histone-L-lysine + O-Acetyl-ADP-ribose + H+ (R10633, EC 2.3.1.286). Catalysed by NAD-dependent protein deacetylase/lipoamidase: APT62_01145.
  NAD+ <=> Nicotinamide. NAD+ + Protein N6-acetyl-L-lysine + H2O <=> Nicotinamide + Protein lysine + O-Acetyl-ADP-ribose + H+ (R10634, EC 2.3.1.286). Catalysed by NAD-dependent protein deacetylase/lipoamidase: APT62_01145.
  dGDP <=> dGTP. dGTP + Pyruvate <=> dGDP + Phosphoenolpyruvate (R01858, EC 2.7.1.40). Catalysed by pyruvate kinase: APT62_03320, APT62_06425.
  dGDP <=> dGMP. ATP + dGMP <=> ADP + dGDP (R02090, EC 2.7.4.8). Catalysed by guanylate kinase: APT62_02840.
  dCDP <=> dCMP. ATP + dCMP <=> ADP + dCDP (R01665, EC 2.7.4.25). Catalysed by CMP/dCMP kinase: APT62_06345.
  L-Alanine <=> Pyruvate. L-Alanine + NAD+ + H2O <=> Pyruvate + Ammonia + NADH + H+ (R00396, EC 1.4.1.1). Catalysed by alanine dehydrogenase: APT62_07295.
  L-Alanine <=> D-Alanine (R00401, EC 5.1.1.1). Catalysed by alanine racemase: APT62_02490.
  2,3-Dihydroxytoluene <=> 2-Hydroxy-6-keto-2,4-heptadienoate. 2,3-Dihydroxytoluene + Oxygen <=> 2-Hydroxy-6-keto-2,4-heptadienoate (R04089, EC 1.13.11.2). Catalysed by catechol 2,3-dioxygenase: APT62_00340.
  4-Guanidinobutanamide <=> 4-Guanidinobutanoate. 4-Guanidinobutanamide + H2O <=> 4-Guanidinobutanoate + Ammonia (R03180, EC 3.5.1.4). Catalysed by amidase: APT62_01075.
  Indole <=> L-Tryptophan. L-Serine + Indole <=> L-Tryptophan + H2O (R00674, EC 4.2.1.20). Catalysed by tryptophan synthase alpha chain: APT62_01715; tryptophan synthase beta chain: APT62_01710.
  Pyridoxamine phosphate <=> Pyridoxamine. ATP + Pyridoxamine <=> ADP + Pyridoxamine phosphate (R02493, EC 2.7.1.35). Catalysed by pyridoxine kinase: APT62_03780.
  D-Gluconic acid <=> 6-Phospho-D-gluconate. ATP + D-Gluconic acid <=> ADP + 6-Phospho-D-gluconate (R01737, EC 2.7.1.12). Catalysed by gluconokinase: APT62_03450, APT62_03825.
  O-Phospho-L-serine <=> L-Cysteine. O-Phospho-L-serine + Hydrogen sulfide <=> L-Cysteine + Orthophosphate (R07274, EC 2.5.1.47). Catalysed by cysteine synthase: APT62_08345, APT62_08615.
  Thiamine <=> 5-(2-Hydroxyethyl)-4-methylthiazole + 4-Amino-5-hydroxymethyl-2-methylpyrimidine. Thiamine + H2O <=> 4-Amino-5-hydroxymethyl-2-methylpyrimidine + 5-(2-Hydroxyethyl)-4-methylthiazole + H+ (R02133, EC 3.5.99.2). Catalysed by thiaminase (transcriptional activator TenA): APT62_09460.
  4-Amino-5-aminomethyl-2-methylpyrimidine <=> 4-Amino-5-hydroxymethyl-2-methylpyrimidine. 4-Amino-5-aminomethyl-2-methylpyrimidine + H2O <=> 4-Amino-5-hydroxymethyl-2-methylpyrimidine + Ammonia (R09993, EC 3.5.99.2). Catalysed by thiaminase (transcriptional activator TenA): APT62_09460.
  Thymidine <=> dTMP. ATP + Thymidine <=> ADP + dTMP (R01567, EC 2.7.1.21). Catalysed by thymidine kinase: APT62_04585.
  Thymidine <=> dTMP. dTMP + H2O <=> Thymidine + Orthophosphate (R01569, EC 3.1.3.5). Catalysed by 2',3'-cyclic-nucleotide 2'-phosphodiesterase / 3'-nucleotidase / 5'-nucleotidase: APT62_01355.
  Biotin <=> Biotinyl-5'-AMP. ATP + Biotin <=> Diphosphate + Biotinyl-5'-AMP (R01074, EC 6.3.4.15). Catalysed by BirA family transcriptional regulator, biotin operon repressor / biotin---[acetyl-CoA-carboxylase] ligase: APT62_08810.
  Biotinyl-5'-AMP <=> Holo-[carboxylase]. Biotinyl-5'-AMP + Apo-[carboxylase] <=> AMP + Holo-[carboxylase] (R05145, EC 6.3.4.15). Catalysed by BirA family transcriptional regulator, biotin operon repressor / biotin---[acetyl-CoA-carboxylase] ligase: APT62_08810.
  Allantoate <=> (S)-Ureidoglycine. Allantoate + H2O <=> (S)-Ureidoglycine + Ammonia + CO2 (R02423, EC 3.5.3.9). Catalysed by allantoate deiminase: APT62_03890.
  (S)-Ureidoglycine <=> (S)-Ureidoglycolate. (S)-Ureidoglycine + H2O <=> (S)-Ureidoglycolate + Ammonia (R05554, EC 3.5.3.26). Catalysed by (S)-ureidoglycine aminohydrolase: APT62_03870.
  HCO3- <=> CO2. HCO3- + H+ <=> CO2 + H2O (R10092, EC 4.2.1.1). Catalysed by carbonic anhydrase: APT62_08465.
  (S)-Ureidoglycolate <=> Oxalureate. (S)-Ureidoglycolate + NAD+ <=> Oxalureate + NADH + H+ (R02935, EC 1.1.1.350). Catalysed by ureidoglycolate dehydrogenase (NAD+): APT62_03875.
  (S)-Ureidoglycolate <=> Oxalureate. (S)-Ureidoglycolate + NADP+ <=> Oxalureate + NADPH + H+ (R02936, EC 1.1.1.154). Catalysed by ureidoglycolate dehydrogenase (NAD+): APT62_03875.
  (S)-Ureidoglycine <=> Glycine. (S)-Ureidoglycine + Glyoxylate <=> Glycine + Oxalureate (R10908, EC 2.6.1.112). Catalysed by (S)-ureidoglycine---glyoxylate transaminase: APT62_03885.
  Starch <=> Dextrin. Starch <=> Dextrin + Maltose (R02112, EC 3.2.1.1, 3.2.1.133). Catalysed by alpha-amylase: APT62_09220; cyclomaltodextrinase / maltogenic alpha-amylase / neopullulanase: APT62_00590, APT62_00785.
  Cyclomaltodextrin <=> Maltodextrin. Cyclomaltodextrin + H2O <=> Maltodextrin (R03122, EC 3.2.1.54). Catalysed by cyclomaltodextrinase / maltogenic alpha-amylase / neopullulanase: APT62_00590, APT62_00785.
  Maltodextrin <=> Maltose. Maltodextrin + H2O <=> Maltose (R11262, EC 3.2.1.1, 3.2.1.133). Catalysed by alpha-amylase: APT62_09220; cyclomaltodextrinase / maltogenic alpha-amylase / neopullulanase: APT62_00590, APT62_00785.
  Maltose <=> D-Glucose. Amylose + n D-Glucose <=> n Maltose (R05196, EC 2.4.1.25). Catalysed by 4-alpha-glucanotransferase: APT62_00840.
  Tetrahydrobiopterin <=> 7,8-Dihydrobiopterin. Tetrahydrobiopterin + NADP+ <=> 7,8-Dihydrobiopterin + NADPH + H+ (R11765, EC 1.5.1.3). Catalysed by dihydrofolate reductase: APT62_04705.
  Naringenin <=> Naringenin 7-O-beta-D-glucoside. Naringenin 7-O-beta-D-glucoside + H2O <=> Naringenin + beta-D-Glucose (R13081, EC 3.2.1.21). Catalysed by beta-glucosidase: APT62_02015.
  (S)-4-Hydroxymandelonitrile <=> Dhurrin. Dhurrin + H2O <=> (S)-4-Hydroxymandelonitrile + beta-D-Glucose (R10035, EC 3.2.1.21). Catalysed by beta-glucosidase: APT62_02015.
  Reduced FMN <=> FMN. Reduced FMN + NADP+ <=> FMN + NADPH + H+ (R05706, EC 1.5.1.38). Catalysed by FMN reductase: APT62_00370, APT62_07335.
  2-Hydroxyhepta-2,4-dienedioate <=> 2,4-Dihydroxyhept-2-enedioate. 2-Hydroxyhepta-2,4-dienedioate + H2O <=> 2,4-Dihydroxyhept-2-enedioate (R06897, EC 4.2.1.-). Catalysed by 2-oxo-hept-3-ene-1,7-dioate hydratase: APT62_05110.
  2-Oxohept-3-enedioate <=> 2,4-Dihydroxyhept-2-enedioate. 2-Oxohept-3-enedioate + H2O <=> 2,4-Dihydroxyhept-2-enedioate (R04132, EC 4.2.1.-). Catalysed by 2-oxo-hept-3-ene-1,7-dioate hydratase: APT62_05110.
  S-(Hydroxymethyl)glutathione <=> S-Formylglutathione. S-(Hydroxymethyl)glutathione + NAD+ <=> S-Formylglutathione + NADH + H+ (R06983, EC 1.1.1.284). Catalysed by S-(hydroxymethyl)glutathione dehydrogenase / alcohol dehydrogenase: APT62_01330.
  S-Formylglutathione <=> Formate. S-Formylglutathione + H2O <=> Formate + Glutathione (R00527, EC 3.1.2.12). Catalysed by S-formylglutathione hydrolase: APT62_01335.
  Propanoate <=> Propanoyl phosphate. ATP + Propanoate <=> ADP + Propanoyl phosphate (R01353, EC 2.7.2.1). Catalysed by acetate kinase: APT62_06045.
  D-Tagatose 6-phosphate <=> D-Tagatose 1,6-bisphosphate. D-Tagatose 6-phosphate + ATP <=> D-Tagatose 1,6-bisphosphate + ADP (R03236, EC 2.7.1.11, 2.7.1.144). Catalysed by 6-phosphofructokinase 1: APT62_06430; tagatose 6-phosphate kinase: APT62_01855.
  D-Tagatose 1,6-bisphosphate <=> D-Glyceraldehyde 3-phosphate. D-Tagatose 1,6-bisphosphate <=> Glycerone phosphate + D-Glyceraldehyde 3-phosphate (R01069, EC 4.1.2.40). Catalysed by tagatose 1,6-diphosphate aldolase: APT62_01870.
  D-Tagatose 6-phosphate <=> D-Tagatose 1,6-bisphosphate. CTP + D-Tagatose 6-phosphate <=> CDP + D-Tagatose 1,6-bisphosphate (R03237, EC 2.7.1.11). Catalysed by 6-phosphofructokinase 1: APT62_06430.
  D-Tagatose 6-phosphate <=> D-Tagatose 1,6-bisphosphate. UTP + D-Tagatose 6-phosphate <=> UDP + D-Tagatose 1,6-bisphosphate (R03238, EC 2.7.1.11). Catalysed by 6-phosphofructokinase 1: APT62_06430.
  D-Tagatose 6-phosphate <=> D-Tagatose 1,6-bisphosphate. ITP + D-Tagatose 6-phosphate <=> IDP + D-Tagatose 1,6-bisphosphate (R03239, EC 2.7.1.11). Catalysed by 6-phosphofructokinase 1: APT62_06430.
  myo-Inositol 4-phosphate <=> myo-Inositol. myo-Inositol 4-phosphate + H2O <=> myo-Inositol + Orthophosphate (R01186, EC 3.1.3.25). Catalysed by myo-inositol-1(or 4)-monophosphatase: APT62_02690.
  Glycerone <=> Glycerone phosphate. Phosphoenolpyruvate + Glycerone <=> Pyruvate + Glycerone phosphate (R01012, EC 2.7.1.121). Catalysed by phosphoenolpyruvate---glycerone phosphotransferase subunit DhaK: APT62_09345; phosphoenolpyruvate---glycerone phosphotransferase subunit DhaL: APT62_09350; phosphoenolpyruvate---glycerone phosphotransferase subunit DhaM: APT62_09340.
  Glycerone <=> Glycerol. Glycerol + NAD+ <=> Glycerone + NADH + H+ (R01034, EC 1.1.1.6). Catalysed by glycerol dehydrogenase: APT62_00740.

This pathway is Metabolic pathways - Aerococcus urinaeequi.
KEGG pathway aui01100
